pentose phosphate pathway (non-oxidative branch) in an organism or community that the file does not name
Subsystem of Generated by homology with MetaCyc database (JunGeng/Microbiota-D3), a genome-scale metabolic model of an organism or community that the file does not name. It holds 4 reactions and 4 genes.

1. transketolase;D-fructose 6-phosphate:D-glyceraldehyde-3-phosphate glycolaldehydetransferase (2TRANSKETO-RXN), EC 2.2.1.1
   D-erythrose 4-phosphate + D-xylulose 5-phosphate <=> beta-D-fructofuranose 6-phosphate + D-glyceraldehyde 3-phosphate  (system)
   Genes: WP_012743284.1 or WP_022292474.1
   Rhea 27629; KEGG R01830, R01067

2. transketolase;sedoheptulose-7-phosphate:D-glyceraldehyde-3-phosphate glycoaldehyde transferase (1TRANSKETO-RXN), EC 2.2.1.1
   Sedoheptulose7-phosphate + D-glyceraldehyde 3-phosphate <=> ribose-5-phosphate + D-xylulose 5-phosphate  (system)
   Genes: WP_012743284.1 or WP_022292474.1
   Rhea 10511; KEGG R01641

3. ribose-5-phosphate isomerase;ribose-5-phosphate isomerase A;ribose 5-phosphate isomerase (RIB5PISOM-RXN), EC 5.3.1.6
   ribose-5-phosphate <=> D-ribulose 5-phosphate  (system)
   Genes: WP_012742290.1
   Rhea 14660; KEGG R01056

4. ribulose-phosphate 3-epimerase;ribulose phosphate 3-epimerase;pentose-5-phosphate 3-epimerase (RIBULP3EPIM-RXN), EC 5.1.3.1
   D-ribulose 5-phosphate <=> D-xylulose 5-phosphate  (system)
   Genes: WP_012743165.1
   Rhea 13680; KEGG R01529

Genes: WP_012743284.1, WP_022292474.1, WP_012743165.1, WP_012742290.1